# Metabolic pathways - Listeria monocytogenes WSLC1042 (serotype 4b) (part 3 of 6)
KEGG pathway lmox01100
Organism: Listeria monocytogenes WSLC1042 (serotype 4b) (Prokaryotes > Bacteria > Bacilli > Listeria)
Projected from a reference pathway through KEGG orthologs, so not all of it need apply to this organism.

Pyruvate oxidation, pyruvate => acetyl-CoA (module M00307, complete in this genome):
* Alternative to steps 1-3: Pyruvate <=> Acetyl-CoA. Pyruvate + CoA + NAD+ <=> Acetyl-CoA + CO2 + NADH + H+ (R00209, EC 1.2.1.104). Catalysed by pyruvate dehydrogenase E1 component subunit alpha: AX24_02660; pyruvate dehydrogenase E1 component subunit beta: AX24_02665; dihydrolipoyl dehydrogenase: AX24_02675, AX24_04315; pyruvate dehydrogenase E2 component (dihydrolipoyllysine-residue acetyltransferase): AX24_02670. Alternatively: 2 Reduced ferredoxin + Acetyl-CoA + CO2 + 2 H+ <=> 2 Oxidized ferredoxin + Pyruvate + CoA (R01196, EC 1.2.7.1). Catalysed by pyruvate-ferredoxin/flavodoxin oxidoreductase: AX24_01450. Alternatively: Pyruvate + CoA + Oxidized flavodoxin <=> Acetyl-CoA + CO2 + Reduced flavodoxin (R10866, EC 1.2.8.1). Catalysed by pyruvate-ferredoxin/flavodoxin oxidoreductase: AX24_01450.
4) Enzyme N6-(dihydrolipoyl)lysine <=> Enzyme N6-(lipoyl)lysine. Enzyme N6-(dihydrolipoyl)lysine + NAD+ <=> Enzyme N6-(lipoyl)lysine + NADH + H+ (R07618, EC 1.8.1.4). Catalysed by dihydrolipoyl dehydrogenase: AX24_02675, AX24_04315.

Thiamine salvage pathway, HMP/HET => TMP (module M00899, complete in this genome):
1) 5-(2-Hydroxyethyl)-4-methylthiazole <=> 4-Methyl-5-(2-phosphooxyethyl)thiazole. ATP + 5-(2-Hydroxyethyl)-4-methylthiazole <=> ADP + 4-Methyl-5-(2-phosphooxyethyl)thiazole (R04448, EC 2.7.1.50). Catalysed by hydroxyethylthiazole kinase: AX24_14355.
2) New starting compound: 4-Amino-5-hydroxymethyl-2-methylpyrimidine <=> 4-Amino-2-methyl-5-(phosphooxymethyl)pyrimidine. ATP + 4-Amino-5-hydroxymethyl-2-methylpyrimidine <=> ADP + 4-Amino-2-methyl-5-(phosphooxymethyl)pyrimidine (R03471, EC 2.7.1.49). Catalysed by hydroxymethylpyrimidine/phosphomethylpyrimidine kinase: AX24_14360.
3) 4-Amino-2-methyl-5-(phosphooxymethyl)pyrimidine <=> 4-Amino-5-hydroxymethyl-2-methylpyrimidine diphosphate. ATP + 4-Amino-2-methyl-5-(phosphooxymethyl)pyrimidine <=> ADP + 4-Amino-5-hydroxymethyl-2-methylpyrimidine diphosphate (R04509, EC 2.7.4.7). Catalysed by hydroxymethylpyrimidine/phosphomethylpyrimidine kinase: AX24_14360.
4) 4-Amino-5-hydroxymethyl-2-methylpyrimidine diphosphate + 4-Methyl-5-(2-phosphooxyethyl)thiazole <=> Thiamin monophosphate. 4-Amino-5-hydroxymethyl-2-methylpyrimidine diphosphate + 4-Methyl-5-(2-phosphooxyethyl)thiazole <=> Diphosphate + Thiamin monophosphate (R03223, EC 2.5.1.3). Catalysed by thiamine-phosphate pyrophosphorylase: AX24_14365.

C10-C20 isoprenoid biosynthesis, bacteria (module M00364, complete in this genome):
1) Dimethylallyl diphosphate + Isopentenyl diphosphate <=> Geranyl diphosphate. Dimethylallyl diphosphate + Isopentenyl diphosphate <=> Diphosphate + Geranyl diphosphate (R01658, EC 2.5.1.1). Catalysed by geranylgeranyl diphosphate synthase, type II: AX24_04275.
2) Geranyl diphosphate + Isopentenyl diphosphate <=> trans,trans-Farnesyl diphosphate. Geranyl diphosphate + Isopentenyl diphosphate <=> Diphosphate + trans,trans-Farnesyl diphosphate (R02003, EC 2.5.1.10). Catalysed by geranylgeranyl diphosphate synthase, type II: AX24_04275.
3) trans,trans-Farnesyl diphosphate + Isopentenyl diphosphate <=> Geranylgeranyl diphosphate. trans,trans-Farnesyl diphosphate + Isopentenyl diphosphate <=> Diphosphate + Geranylgeranyl diphosphate (R02061, EC 2.5.1.29). Catalysed by geranylgeranyl diphosphate synthase, type II: AX24_04275.

Proline biosynthesis, glutamate => proline (module M00015, complete in this genome):
1) L-Glutamate <=> L-Glutamyl 5-phosphate. ATP + L-Glutamate <=> ADP + L-Glutamyl 5-phosphate (R00239, EC 2.7.2.11). Catalysed by glutamate 5-kinase: AX24_03750.
2) L-Glutamyl 5-phosphate <=> L-Glutamate 5-semialdehyde. L-Glutamate 5-semialdehyde + Orthophosphate + NADP+ <=> L-Glutamyl 5-phosphate + NADPH + H+ (R03313, EC 1.2.1.41). Catalysed by glutamate-5-semialdehyde dehydrogenase: proA (AX24_03745).
3) L-Glutamate 5-semialdehyde <=> (S)-1-Pyrroline-5-carboxylate. L-Glutamate 5-semialdehyde <=> (S)-1-Pyrroline-5-carboxylate + H2O (R03314). Non-enzymatic.
4) (S)-1-Pyrroline-5-carboxylate <=> L-Proline. L-Proline + NADP+ <=> (S)-1-Pyrroline-5-carboxylate + NADPH + H+ (R01251, EC 1.5.1.2). Catalysed by pyrroline-5-carboxylate reductase: AX24_04410, AX24_14740.

UDP-Glc biosynthesis, Glc => UDP-Glc (module M00549, complete in this genome):
1) alpha-D-Glucose <=> alpha-D-Glucose 6-phosphate. Reaction R01786 (AX24_04150), as in step 1 of module M00001.
2) alpha-D-Glucose 6-phosphate <=> D-Glucose 1-phosphate. D-Glucose 1-phosphate <=> alpha-D-Glucose 6-phosphate (R00959, EC 5.4.2.2). Catalysed by phosphoglucomutase: AX24_10300.
3) D-Glucose 1-phosphate <=> UDP-glucose. UTP + D-Glucose 1-phosphate <=> Diphosphate + UDP-glucose (R00289, EC 2.7.7.9). Catalysed by UTP--glucose-1-phosphate uridylyltransferase: AX24_02815.

Arginine biosynthesis, ornithine => arginine (module M00844, complete in this genome):
1) Carbamoyl phosphate + L-Ornithine <=> L-Citrulline. Carbamoyl phosphate + L-Ornithine <=> Orthophosphate + L-Citrulline (R01398, EC 2.1.3.3). Catalysed by ornithine carbamoyltransferase: AX24_05465.
2) L-Citrulline + L-Aspartate <=> N-(L-Arginino)succinate. ATP + L-Citrulline + L-Aspartate <=> AMP + Diphosphate + N-(L-Arginino)succinate (R01954, EC 6.3.4.5). Catalysed by argininosuccinate synthase: AX24_08305.
3) N-(L-Arginino)succinate <=> L-Arginine + Fumarate. N-(L-Arginino)succinate <=> Fumarate + L-Arginine (R01086, EC 4.3.2.1). Catalysed by argininosuccinate lyase: AX24_08310.

Cysteine biosynthesis, serine => cysteine (module M00021, complete in this genome):
1) L-Serine <=> O-Acetyl-L-serine. L-Serine + Acetyl-CoA <=> O-Acetyl-L-serine + CoA (R00586, EC 2.3.1.30). Catalysed by serine O-acetyltransferase: AX24_13900.
2) O-Acetyl-L-serine + Hydrogen sulfide <=> L-Cysteine. O-Acetyl-L-serine + Hydrogen sulfide <=> L-Cysteine + Acetate (R00897, EC 2.5.1.47). Catalysed by cysteine synthase: AX24_13730.

Phosphate acetyltransferase-acetate kinase pathway, acetyl-CoA => acetate (module M00579, complete in this genome):
1) Acetyl-CoA <=> Acetyl phosphate. Acetyl-CoA + Orthophosphate <=> CoA + Acetyl phosphate (R00230, EC 2.3.1.8). Catalysed by phosphate acetyltransferase: eutD (AX24_08375).
2) Acetyl phosphate <=> Acetate. ATP + Acetate <=> ADP + Acetyl phosphate (R00315, EC 2.7.2.1). Catalysed by acetate kinase: AX24_03210, AX24_05430.

Reductive pentose phosphate cycle (Calvin cycle) (module M00165, partly present):
1) CO2 + D-Ribulose 1,5-bisphosphate <=> 3-Phospho-D-glycerate. Reaction R00024. No gene is listed for this step.
2) 3-Phospho-D-glycerate <=> 3-Phospho-D-glyceroyl phosphate. Reaction R01512 (AX24_10210), as in step 7 of module M00001.
3) 3-Phospho-D-glyceroyl phosphate <=> D-Glyceraldehyde 3-phosphate. Reaction R01061 (AX24_10215), as in step 6 of module M00001.
4) D-Glyceraldehyde 3-phosphate <=> Glycerone phosphate. Reaction R01015 (tpiA, AX24_14515), as in step 5 of module M00001.
5) D-Glyceraldehyde 3-phosphate + Glycerone phosphate <=> D-Fructose 1,6-bisphosphate. Reaction R01068 (AX24_08565, AX24_08570, AX24_14595), as in step 4 of module M00001.
6) D-Fructose 1,6-bisphosphate <=> D-Fructose 6-phosphate. D-Fructose 1,6-bisphosphate + H2O <=> D-Fructose 6-phosphate + Orthophosphate (R00762, EC 3.1.3.11). Catalysed by fructose-1,6-bisphosphatase III: AX24_01455.
7) D-Fructose 6-phosphate + D-Glyceraldehyde 3-phosphate <=> D-Erythrose 4-phosphate + D-Xylulose 5-phosphate. Reaction R01067 (AX24_02555, AX24_02560, AX24_03985, AX24_11355, AX24_14495), as in step 8 of module M00004.
8) D-Erythrose 4-phosphate + Glycerone phosphate <=> Sedoheptulose 1,7-bisphosphate. Sedoheptulose 1,7-bisphosphate <=> Glycerone phosphate + D-Erythrose 4-phosphate (R01829, EC 4.1.2.13). Catalysed by fructose-bisphosphate aldolase, class II: AX24_08565, AX24_08570, AX24_14595.
9) From the product of step 7: D-Erythrose 4-phosphate + D-Fructose 6-phosphate <=> Sedoheptulose 7-phosphate + D-Glyceraldehyde 3-phosphate. Reaction R08575 (AX24_11850, AX24_14500), as in step 7 of module M00004.
10) From the product of step 8: Sedoheptulose 1,7-bisphosphate <=> Sedoheptulose 7-phosphate. Reaction R01845. No gene is listed for this step.
11) Sedoheptulose 7-phosphate + D-Glyceraldehyde 3-phosphate <=> D-Ribose 5-phosphate + D-Xylulose 5-phosphate. Reaction R01641 (AX24_02555, AX24_02560, AX24_03985, AX24_11355, AX24_14495), as in step 6 of module M00004.
12) D-Ribose 5-phosphate <=> D-Ribulose 5-phosphate. Reaction R01056 (AX24_02260, AX24_11365, AX24_11430, AX24_14510, AX24_15405), as in step 5 of module M00004.
13) From the product of step 11: D-Xylulose 5-phosphate <=> D-Ribulose 5-phosphate. Reaction R01529 (AX24_06855, AX24_11350, AX24_11360, AX24_15410, AX24_15440), as in step 4 of module M00004.
14) D-Ribulose 5-phosphate <=> D-Ribulose 1,5-bisphosphate. Reaction R01523. No gene is listed for this step.

Histidine biosynthesis, PRPP => histidine (module M00026, partly present):
1) 5-Phospho-alpha-D-ribose 1-diphosphate <=> 1-(5-Phospho-D-ribosyl)-ATP. 1-(5-Phospho-D-ribosyl)-ATP + Diphosphate <=> ATP + 5-Phospho-alpha-D-ribose 1-diphosphate (R01071, EC 2.4.2.17). Catalysed by ATP phosphoribosyltransferase: AX24_00120; ATP phosphoribosyltransferase regulatory subunit: AX24_00125.
2) 1-(5-Phospho-D-ribosyl)-ATP <=> Phosphoribosyl-AMP. 1-(5-Phospho-D-ribosyl)-ATP + H2O <=> Phosphoribosyl-AMP + Diphosphate (R04035, EC 3.6.1.31). Catalysed by phosphoribosyl-ATP pyrophosphohydrolase: AX24_00085.
3) Phosphoribosyl-AMP <=> 5-(5-Phospho-D-ribosylaminoformimino)-1-(5-phosphoribosyl)-imidazole-4-carboxamide. Phosphoribosyl-AMP + H2O <=> 5-(5-Phospho-D-ribosylaminoformimino)-1-(5-phosphoribosyl)-imidazole-4-carboxamide (R04037, EC 3.5.4.19). Catalysed by phosphoribosyl-AMP cyclohydrolase: AX24_00090.
4) 5-(5-Phospho-D-ribosylaminoformimino)-1-(5-phosphoribosyl)-imidazole-4-carboxamide <=> N-(5'-Phospho-D-1'-ribulosylformimino)-5-amino-1-(5''-phospho-D-ribosyl)-4-imidazolecarboxamide (R04640, EC 5.3.1.16). Catalysed by phosphoribosylformimino-5-aminoimidazole carboxamide ribotide isomerase: AX24_00100.
5) N-(5'-Phospho-D-1'-ribulosylformimino)-5-amino-1-(5''-phospho-D-ribosyl)-4-imidazolecarboxamide <=> D-erythro-1-(Imidazol-4-yl)glycerol 3-phosphate. N-(5'-Phospho-D-1'-ribulosylformimino)-5-amino-1-(5''-phospho-D-ribosyl)-4-imidazolecarboxamide + L-Glutamine <=> D-erythro-1-(Imidazol-4-yl)glycerol 3-phosphate + 1-(5'-Phosphoribosyl)-5-amino-4-imidazolecarboxamide + L-Glutamate (R04558, EC 4.3.2.10). Catalysed by imidazole glycerol-phosphate synthase subunit HisH: hisH (AX24_00105).
6) D-erythro-1-(Imidazol-4-yl)glycerol 3-phosphate <=> 3-(Imidazol-4-yl)-2-oxopropyl phosphate. D-erythro-1-(Imidazol-4-yl)glycerol 3-phosphate <=> 3-(Imidazol-4-yl)-2-oxopropyl phosphate + H2O (R03457, EC 4.2.1.19). Catalysed by imidazoleglycerol-phosphate dehydratase: hisB (AX24_00110).
7) 3-(Imidazol-4-yl)-2-oxopropyl phosphate <=> L-Histidinol phosphate. L-Histidinol phosphate + 2-Oxoglutarate <=> 3-(Imidazol-4-yl)-2-oxopropyl phosphate + L-Glutamate (R03243, EC 2.6.1.9). Catalysed by histidinol-phosphate aminotransferase: AX24_07400.
8) L-Histidinol phosphate <=> L-Histidinol. L-Histidinol phosphate + H2O <=> L-Histidinol + Orthophosphate (R03013, EC 3.1.3.15). Catalysed by histidinol-phosphatase (PHP family): AX24_00130.
9) L-Histidinol <=> L-Histidinal. L-Histidinol + NAD+ <=> L-Histidinal + NADH + H+ (R03012, EC 1.1.1.23). Catalysed by histidinol dehydrogenase: AX24_00115.
10) L-Histidinal <=> L-Histidine. L-Histidinal + H2O + NAD+ <=> L-Histidine + NADH + H+ (R01163, EC 1.1.1.23). Catalysed by histidinol dehydrogenase: AX24_00115.

Heme biosynthesis, plants and bacteria, glutamate => heme (module M00121, partly present):
1) L-Glutamate <=> L-Glutamyl-tRNA(Glu). tRNA(Glu) + L-Glutamate + ATP <=> L-Glutamyl-tRNA(Glu) + Diphosphate + AMP (R05578, EC 6.1.1.24). Catalysed by nondiscriminating glutamyl-tRNA synthetase: AX24_13890.
2) L-Glutamyl-tRNA(Glu) <=> (S)-4-Amino-5-oxopentanoate. Reaction R04109 (AX24_05300), as in step 1 of module M00926.
3) (S)-4-Amino-5-oxopentanoate <=> 5-Aminolevulinate. Reaction R02272 (AX24_05280, AX24_06120), as in step 2 of module M00926.
4) 5-Aminolevulinate <=> Porphobilinogen. Reaction R00036 (AX24_05285), as in step 3 of module M00926.
5) Porphobilinogen <=> Hydroxymethylbilane. Reaction R00084 (AX24_05295), as in step 4 of module M00926.
6) Hydroxymethylbilane <=> Uroporphyrinogen III. Reaction R03165 (AX24_05290, AX24_03385), as in step 5 of module M00926.
7) Uroporphyrinogen III <=> Coproporphyrinogen III. Reaction R03197 (AX24_08970), as in step 6 of module M00926.
8) Coproporphyrinogen III <=> Protoporphyrinogen IX. Coproporphyrinogen III + 2 S-Adenosyl-L-methionine <=> Protoporphyrinogen IX + 2 CO2 + 2 L-Methionine + 2 5'-Deoxyadenosine (R06895, EC 1.3.98.3). Catalysed by oxygen-independent coproporphyrinogen III oxidase: AX24_04875.
9) Protoporphyrinogen IX <=> Protoporphyrin. Protoporphyrinogen IX + 3 Oxygen <=> Protoporphyrin + 3 Hydrogen peroxide (R03222, EC 1.3.3.4). Catalysed by protoporphyrinogen/coproporphyrinogen III oxidase: AX24_01765.
10) Protoporphyrin <=> Heme. Protoporphyrin + Fe2+ <=> Heme + 2 H+ (R00310, EC 4.98.1.1). Catalysed by protoporphyrin/coproporphyrin ferrochelatase: AX24_08965.

Lysine biosynthesis, succinyl-DAP pathway, aspartate => lysine (module M00016, partly present):
1) L-Aspartate <=> 4-Phospho-L-aspartate. Reaction R00480 (AX24_03560, AX24_04665, AX24_09765), as in step 1 of module M00525.
2) 4-Phospho-L-aspartate <=> L-Aspartate 4-semialdehyde. Reaction R02291 (AX24_04670), as in step 2 of module M00525.
3) L-Aspartate 4-semialdehyde <=> (2S,4S)-4-Hydroxy-2,3,4,5-tetrahydrodipicolinate. Reaction R10147 (AX24_04660), as in step 3 of module M00525.
4) (2S,4S)-4-Hydroxy-2,3,4,5-tetrahydrodipicolinate <=> 2,3,4,5-Tetrahydrodipicolinate. Reaction R04198 (AX24_07310), as in step 4 of module M00525. Alternatively: Reaction R04199 (AX24_07310), as in step 4 of module M00525.
5) 2,3,4,5-Tetrahydrodipicolinate <=> N-Succinyl-2-L-amino-6-oxoheptanedioate. Reaction R04365. No gene is listed for this step.
6) N-Succinyl-2-L-amino-6-oxoheptanedioate <=> N-Succinyl-LL-2,6-diaminoheptanedioate. N-Succinyl-LL-2,6-diaminoheptanedioate + 2-Oxoglutarate <=> N-Succinyl-2-L-amino-6-oxoheptanedioate + L-Glutamate (R04475, EC 2.6.1.17). Catalysed by acetylornithine/N-succinyldiaminopimelate aminotransferase: argD.
7) N-Succinyl-LL-2,6-diaminoheptanedioate <=> LL-2,6-Diaminoheptanedioate. N-Succinyl-LL-2,6-diaminoheptanedioate + H2O <=> Succinate + LL-2,6-Diaminoheptanedioate (R02734, EC 3.5.1.18). Catalysed by succinyl-diaminopimelate desuccinylase: AX24_05645, AX24_14080.
8) LL-2,6-Diaminoheptanedioate <=> meso-2,6-Diaminoheptanedioate. Reaction R02735 (AX24_07865), as in step 8 of module M00525.
9) meso-2,6-Diaminoheptanedioate <=> L-Lysine. Reaction R00451 (AX24_07545), as in step 9 of module M00525.

Cobalamin biosynthesis, cobyrinate a,c-diamide => cobalamin (module M00122, partly present):
1) Cob(II)yrinate a,c diamide <=> Adenosyl cobyrinate a,c diamide. 2 ATP + 2 Cob(II)yrinate a,c diamide + [Reduced NADPH---hemoprotein reductase] <=> 2 Triphosphate + 2 Adenosyl cobyrinate a,c diamide + [Oxidized NADPH---hemoprotein reductase] (R12184, EC 2.5.1.17). Catalysed by cob(I)alamin adenosyltransferase: AX24_03425.
2) Adenosyl cobyrinate a,c diamide <=> Adenosyl cobyrinate hexaamide. Adenosyl cobyrinate a,c diamide + 4 L-Glutamine + 4 ATP + 4 H2O <=> Adenosyl cobyrinate hexaamide + 4 L-Glutamate + 4 Orthophosphate + 4 ADP (R05225, EC 6.3.5.10). Catalysed by adenosylcobyric acid synthase: AX24_03420.
3) Adenosyl cobyrinate hexaamide <=> Adenosyl cobinamide. ATP + Adenosyl cobyrinate hexaamide + (R)-1-Aminopropan-2-ol <=> ADP + Orthophosphate + Adenosyl cobinamide (R07302, EC 6.3.1.10). Catalysed by adenosylcobinamide-phosphate synthase: AX24_03340.
4) Adenosyl cobinamide <=> Adenosyl cobinamide phosphate. Adenosyl cobinamide + ATP <=> Adenosyl cobinamide phosphate + ADP (R05221, EC 2.7.1.156). Catalysed by adenosylcobinamide kinase / adenosylcobinamide-phosphate guanylyltransferase: AX24_03100. Alternatively: Adenosyl cobinamide + GTP <=> Adenosyl cobinamide phosphate + GDP (R06558, EC 2.7.1.156). Catalysed by adenosylcobinamide kinase / adenosylcobinamide-phosphate guanylyltransferase: AX24_03100.
* Alternative to steps 3-4: Adenosyl cobyrinate hexaamide <=> Adenosyl cobinamide phosphate. Adenosyl cobyrinate hexaamide + D-1-Aminopropan-2-ol O-phosphate + ATP <=> Adenosyl cobinamide phosphate + ADP + Orthophosphate (R06529, EC 6.3.1.10). Catalysed by adenosylcobinamide-phosphate synthase: AX24_03340.
5) Adenosyl cobinamide phosphate <=> Adenosine-GDP-cobinamide. Adenosyl cobinamide phosphate + GTP <=> Adenosine-GDP-cobinamide + Diphosphate (R05222, EC 2.7.7.62). Catalysed by adenosylcobinamide kinase / adenosylcobinamide-phosphate guanylyltransferase: AX24_03100.
6) New starting compound: Dimethylbenzimidazole <=> N1-(5-Phospho-alpha-D-ribosyl)-5,6-dimethylbenzimidazole. Reaction R04148. No gene is listed for this step.
7) N1-(5-Phospho-alpha-D-ribosyl)-5,6-dimethylbenzimidazole <=> alpha-Ribazole. N1-(5-Phospho-alpha-D-ribosyl)-5,6-dimethylbenzimidazole + H2O <=> alpha-Ribazole + Orthophosphate (R04594, EC 3.1.3.73). Catalysed by alpha-ribazole phosphatase: AX24_03110.
8) Adenosine-GDP-cobinamide + alpha-Ribazole <=> Cobamide coenzyme. Cobamide coenzyme + GMP <=> Adenosine-GDP-cobinamide + alpha-Ribazole (R05223, EC 2.7.8.26). Catalysed by adenosylcobinamide-GDP ribazoletransferase: AX24_03105.

Reductive citrate cycle (Arnon-Buchanan cycle) (module M00173, partly present):
1) Acetyl-CoA <=> Pyruvate. Reaction R01196 (AX24_01450), as in the alternative to steps 1-3 of module M00307. Alternatively: Reaction R10866 (AX24_01450), as in the alternative to steps 1-3 of module M00307.
2) Pyruvate <=> Phosphoenolpyruvate. ATP + Pyruvate + Orthophosphate <=> AMP + Phosphoenolpyruvate + Diphosphate (R00206, EC 2.7.9.1). Catalysed by pyruvate, orthophosphate dikinase: AX24_07100.
3) Phosphoenolpyruvate <=> Oxaloacetate. Reaction R00345. No gene is listed for this step.
* Alternative to steps 2-3: Pyruvate <=> Oxaloacetate. ATP + Pyruvate + HCO3- <=> ADP + Orthophosphate + Oxaloacetate (R00344, EC 6.4.1.1). Catalysed by pyruvate carboxylase: AX24_02755.
4) Oxaloacetate <=> (S)-Malate. Reaction R00342. No gene is listed for this step.
5) (S)-Malate <=> Fumarate. (S)-Malate <=> Fumarate + H2O (R01082, EC 4.2.1.2). Catalysed by fumarate hydratase, class II: AX24_09225.
6) Fumarate <=> Succinate. Reaction R02164 or R00402. No gene is listed for this step.
7) Succinate <=> Succinyl-CoA. Reaction R00405. No gene is listed for this step.
8) Succinyl-CoA <=> 2-Oxoglutarate. Reaction R01197. No gene is listed for this step.
9) 2-Oxoglutarate <=> Isocitrate. Reaction R00267 (AX24_05350), as in step 3 of module M00010.
10) Isocitrate <=> cis-Aconitate. Reaction R01900 (AX24_05750), as in step 2 of module M00010.
11) cis-Aconitate <=> Citrate. Reaction R01325 (AX24_05750), as in step 2 of module M00010.
12) Citrate <=> (3S)-Citryl-CoA. Reaction R01322. No gene is listed for this step.
13) (3S)-Citryl-CoA <=> Oxaloacetate + Acetyl-CoA. Reaction R00354. No gene is listed for this step.

Pimeloyl-ACP biosynthesis, BioC-BioH pathway, malonyl-ACP => pimeloyl-ACP (module M00572, partly present):
1) Malonyl-[acyl-carrier protein] <=> Malonyl-[acp] methyl ester. Reaction R09543. No gene is listed for this step.
2) Malonyl-[acp] methyl ester <=> 3-Ketoglutaryl-[acp] methyl ester. Malonyl-[acp] methyl ester + Malonyl-[acyl-carrier protein] <=> 3-Ketoglutaryl-[acp] methyl ester + CO2 + Acyl-carrier protein (R10115, EC 2.3.1.179). Catalysed by 3-oxoacyl-[acyl-carrier-protein] synthase II: AX24_08915.
3) 3-Ketoglutaryl-[acp] methyl ester <=> 3-Hydroxyglutaryl-[acp] methyl ester. 3-Ketoglutaryl-[acp] methyl ester + NADPH + H+ <=> 3-Hydroxyglutaryl-[acp] methyl ester + NADP+ (R10116, EC 1.1.1.100). Catalysed by 3-oxoacyl-[acyl-carrier protein] reductase: fabG, AX24_06800, AX24_12270.
4) 3-Hydroxyglutaryl-[acp] methyl ester <=> Enoylglutaryl-[acp] methyl ester. 3-Hydroxyglutaryl-[acp] methyl ester <=> Enoylglutaryl-[acp] methyl ester + H2O (R10117, EC 4.2.1.59). Catalysed by 3-hydroxyacyl-[acyl-carrier-protein] dehydratase: AX24_10565.
5) Enoylglutaryl-[acp] methyl ester <=> Glutaryl-[acp] methyl ester. Enoylglutaryl-[acp] methyl ester + NADPH + H+ <=> Glutaryl-[acp] methyl ester + NADP+ (R10118, EC 1.3.1.10). Catalysed by enoyl-[acyl-carrier protein] reductase I: AX24_02230.
6) Glutaryl-[acp] methyl ester <=> 3-Ketopimeloyl-[acp] methyl ester. Glutaryl-[acp] methyl ester + Malonyl-[acyl-carrier protein] <=> 3-Ketopimeloyl-[acp] methyl ester + CO2 + Acyl-carrier protein (R10119, EC 2.3.1.179). Catalysed by 3-oxoacyl-[acyl-carrier-protein] synthase II: AX24_08915.
7) 3-Ketopimeloyl-[acp] methyl ester <=> 3-Hydroxypimeloyl-[acp] methyl ester. 3-Ketopimeloyl-[acp] methyl ester + NADPH + H+ <=> 3-Hydroxypimeloyl-[acp] methyl ester + NADP+ (R10120, EC 1.1.1.100). Catalysed by 3-oxoacyl-[acyl-carrier protein] reductase: fabG, AX24_06800, AX24_12270.
8) 3-Hydroxypimeloyl-[acp] methyl ester <=> Enoylpimeloyl-[acp] methyl ester. 3-Hydroxypimeloyl-[acp] methyl ester <=> Enoylpimeloyl-[acp] methyl ester + H2O (R10121, EC 4.2.1.59). Catalysed by 3-hydroxyacyl-[acyl-carrier-protein] dehydratase: AX24_10565.
9) Enoylpimeloyl-[acp] methyl ester <=> Pimeloyl-[acyl-carrier protein] methyl ester. Enoylpimeloyl-[acp] methyl ester + NADPH + H+ <=> Pimeloyl-[acyl-carrier protein] methyl ester + NADP+ (R10122, EC 1.3.1.10). Catalysed by enoyl-[acyl-carrier protein] reductase I: AX24_02230.
10) Pimeloyl-[acyl-carrier protein] methyl ester <=> Pimeloyl-[acyl-carrier protein]. Reaction R09725. No gene is listed for this step.

Cobalamin biosynthesis, aerobic, uroporphyrinogen III => precorrin 2 => cobyrinate a,c-diamide (module M00925, partly present):
1) Uroporphyrinogen III <=> Precorrin 2. Reaction R03194 (AX24_03385), as in step 1 of module M00924.
2) Precorrin 2 <=> Precorrin 3A. S-Adenosyl-L-methionine + Precorrin 2 <=> S-Adenosyl-L-homocysteine + Precorrin 3A + H+ (R03948, EC 2.1.1.130). Catalysed by precorrin-2/cobalt-factor-2 C20-methyltransferase: AX24_03395.
3) Precorrin 3A <=> Precorrin 3B. Reaction R05217. No gene is listed for this step.
4) Precorrin 3B <=> Precorrin 4. S-Adenosyl-L-methionine + Precorrin 3B <=> S-Adenosyl-L-homocysteine + Precorrin 4 (R05180, EC 2.1.1.131). Catalysed by precorrin-3B C17-methyltransferase / cobalt-factor III methyltransferase: cbiH.
5) Precorrin 4 <=> Precorrin 5. S-Adenosyl-L-methionine + Precorrin 4 <=> S-Adenosyl-L-homocysteine + Precorrin 5 (R05181, EC 2.1.1.133). Catalysed by precorrin-4/cobalt-precorrin-4 C11-methyltransferase: cbiF.
6) Precorrin 5 <=> Precorrin 6X. Reaction R05219. No gene is listed for this step.
7) Precorrin 6X <=> Precorrin 6Y. Precorrin 6Y + NADP+ <=> Precorrin 6X + NADPH + H+ (R05150, EC 1.3.1.54). Catalysed by precorrin-6A/cobalt-precorrin-6A reductase: AX24_03380.
8) Precorrin 6Y <=> Precorrin 8X. Reaction R05149. No gene is listed for this step.
9) Precorrin 8X <=> Hydrogenobyrinate (R05177, EC 5.4.99.61). Catalysed by precorrin-8X/cobalt-precorrin-8 methylmutase: cbiC.
10) Hydrogenobyrinate <=> Hydrogenobyrinate a,c diamide. Hydrogenobyrinate + 2 L-Glutamine + 2 ATP + 2 H2O <=> Hydrogenobyrinate a,c diamide + 2 Orthophosphate + 2 L-Glutamate + 2 ADP (R05224, EC 6.3.5.9). Catalysed by cobyrinic acid a,c-diamide synthase: AX24_03335.
11) Hydrogenobyrinate a,c diamide <=> Cob(II)yrinate a,c diamide. Reaction R05227. No gene is listed for this step.

De novo pyrimidine biosynthesis, glutamine (+ PRPP) => UMP (module M00051, partly present):
1) L-Glutamine <=> Carbamoyl phosphate. 2 ATP + L-Glutamine + HCO3- + H2O <=> 2 ADP + Orthophosphate + L-Glutamate + Carbamoyl phosphate (R00575, EC 6.3.5.5). Catalysed by carbamoyl-phosphate synthase large subunit: AX24_06940; carbamoyl-phosphate synthase small subunit: AX24_06945.
2) Carbamoyl phosphate <=> N-Carbamoyl-L-aspartate. Carbamoyl phosphate + L-Aspartate <=> Orthophosphate + N-Carbamoyl-L-aspartate (R01397, EC 2.1.3.2). Catalysed by aspartate carbamoyltransferase catalytic subunit: AX24_06955.
3) N-Carbamoyl-L-aspartate <=> (S)-Dihydroorotate. (S)-Dihydroorotate + H2O <=> N-Carbamoyl-L-aspartate (R01993, EC 3.5.2.3). Catalysed by dihydroorotase: AX24_06950.
4) (S)-Dihydroorotate <=> Orotate. (S)-Dihydroorotate + NAD+ <=> Orotate + H+ + NADH (R01869, EC 1.3.1.14). Catalysed by dihydroorotate dehydrogenase electron transfer subunit: AX24_06935; dihydroorotate dehydrogenase (NAD+) catalytic subunit: AX24_06930.
5) Orotate + 5-Phospho-alpha-D-ribose 1-diphosphate <=> Orotidine 5'-phosphate. Orotidine 5'-phosphate + Diphosphate <=> Orotate + 5-Phospho-alpha-D-ribose 1-diphosphate (R01870, EC 2.4.2.10). Catalysed by orotate phosphoribosyltransferase: AX24_06920.
6) Orotidine 5'-phosphate <=> UMP. Orotidine 5'-phosphate <=> UMP + CO2 (R00965, EC 4.1.1.23). Catalysed by orotidine-5'-phosphate decarboxylase: AX24_06925.

C5 isoprenoid biosynthesis, mevalonate pathway (module M00095, partly present):
1) Acetyl-CoA <=> Acetoacetyl-CoA. 2 Acetyl-CoA <=> CoA + Acetoacetyl-CoA (R00238, EC 2.3.1.9). Catalysed by acetyl-CoA C-acetyltransferase: AX24_04555.
2) Acetoacetyl-CoA + Acetyl-CoA <=> (S)-3-Hydroxy-3-methylglutaryl-CoA. (S)-3-Hydroxy-3-methylglutaryl-CoA + CoA <=> Acetyl-CoA + H2O + Acetoacetyl-CoA (R01978, EC 2.3.3.10). Catalysed by hydroxymethylglutaryl-CoA synthase: AX24_04560.
3) (S)-3-Hydroxy-3-methylglutaryl-CoA <=> (R)-Mevalonate. Reaction R02082. No gene is listed for this step.
4) (R)-Mevalonate <=> (R)-5-Phosphomevalonate. ATP + (R)-Mevalonate <=> ADP + (R)-5-Phosphomevalonate (R02245, EC 2.7.1.36). Catalysed by mevalonate kinase: AX24_12540.
5) (R)-5-Phosphomevalonate <=> (R)-5-Diphosphomevalonate. ATP + (R)-5-Phosphomevalonate <=> ADP + (R)-5-Diphosphomevalonate (R03245, EC 2.7.4.2). Catalysed by phosphomevalonate kinase: AX24_12550.
6) (R)-5-Diphosphomevalonate <=> Isopentenyl diphosphate. ATP + (R)-5-Diphosphomevalonate <=> ADP + Orthophosphate + Isopentenyl diphosphate + CO2 (R01121, EC 4.1.1.33). Catalysed by diphosphomevalonate decarboxylase: AX24_12545.
7) Isopentenyl diphosphate <=> Dimethylallyl diphosphate. Reaction R01123 (AX24_04390), as in step 8 of module M00096.

Phenylalanine biosynthesis, chorismate => phenylpyruvate => phenylalanine (module M00024, partly present):
1) Chorismate <=> Prephenate (R01715, EC 5.4.99.5). Catalysed by chorismate mutase: AX24_07405; 3-deoxy-7-phosphoheptulonate synthase / chorismate mutase: AX24_05535.
2) Prephenate <=> Phenylpyruvate. Prephenate <=> Phenylpyruvate + H2O + CO2 (R01373, EC 4.2.1.51). Catalysed by prephenate dehydratase: AX24_05185.
3) Phenylpyruvate <=> L-Phenylalanine. L-Phenylalanine + 2-Oxoglutarate <=> Phenylpyruvate + L-Glutamate (R00694, EC 2.6.1.1, 2.6.1.9). Catalysed by aspartate aminotransferase: AX24_07260; histidinol-phosphate aminotransferase: AX24_07400.

Tyrosine biosynthesis, chorismate => HPP => tyrosine (module M00025, partly present):
1) Chorismate <=> Prephenate. Reaction R01715 (AX24_07405, AX24_05535), as in step 1 of module M00024.
2) Prephenate <=> 3-(4-Hydroxyphenyl)pyruvate. Prephenate + NAD+ <=> 3-(4-Hydroxyphenyl)pyruvate + CO2 + NADH + H+ (R01728, EC 1.3.1.12). Catalysed by prephenate dehydrogenase: AX24_07395.
3) 3-(4-Hydroxyphenyl)pyruvate <=> L-Tyrosine. L-Tyrosine + 2-Oxoglutarate <=> 3-(4-Hydroxyphenyl)pyruvate + L-Glutamate (R00734, EC 2.6.1.1, 2.6.1.9). Catalysed by aspartate aminotransferase: AX24_07260; histidinol-phosphate aminotransferase: AX24_07400.

GABA (gamma-Aminobutyrate) shunt (module M00027, partly present):
1) L-Glutamate <=> 4-Aminobutanoate. L-Glutamate <=> 4-Aminobutanoate + CO2 (R00261, EC 4.1.1.15). Catalysed by glutamate decarboxylase: AX24_09615, AX24_10075.
2) 4-Aminobutanoate <=> Succinate semialdehyde. Reaction R01648 or R10178. No gene is listed for this step.
3) Succinate semialdehyde <=> Succinate. Succinate semialdehyde + NAD+ + H2O <=> Succinate + NADH + H+ (R00713, EC 1.2.1.16). Catalysed by succinate-semialdehyde dehydrogenase / glutarate-semialdehyde dehydrogenase: gabD (AX24_01945). Alternatively: Succinate semialdehyde + NADP+ + H2O <=> Succinate + NADPH + H+ (R00714, EC 1.2.1.16, 1.2.1.79). Catalysed by succinate-semialdehyde dehydrogenase / glutarate-semialdehyde dehydrogenase: gabD.

Isoleucine biosynthesis, pyruvate => 2-oxobutanoate (module M00535, partly present):
1) Pyruvate <=> (R)-2-Methylmalate. Reaction R07399. No gene is listed for this step.
2) (R)-2-Methylmalate <=> 2-Methylmaleate. (R)-2-Methylmalate <=> 2-Methylmaleate + H2O (R03896, EC 4.2.1.35). Catalysed by 3-isopropylmalate/(R)-2-methylmalate dehydratase large subunit: AX24_07710; 3-isopropylmalate/(R)-2-methylmalate dehydratase small subunit: leuD.
3) 2-Methylmaleate <=> D-erythro-3-Methylmalate. 2-Methylmaleate + H2O <=> D-erythro-3-Methylmalate (R03898, EC 4.2.1.35). Catalysed by 3-isopropylmalate/(R)-2-methylmalate dehydratase large subunit: AX24_07710; 3-isopropylmalate/(R)-2-methylmalate dehydratase small subunit: leuD.
4) D-erythro-3-Methylmalate <=> 2-Oxobutanoate. 2-Oxobutanoate + CO2 + NADH + H+ <=> D-erythro-3-Methylmalate + NAD+ (R00994, EC 1.1.1.85). Catalysed by 3-isopropylmalate dehydrogenase: AX24_07705.

Cysteine biosynthesis, methionine => cysteine (module M00609, partly present):
1) L-Methionine <=> S-Adenosyl-L-methionine. Orthophosphate + Diphosphate + S-Adenosyl-L-methionine <=> ATP + L-Methionine + H2O (R00177, EC 2.5.1.6). Catalysed by S-adenosylmethionine synthetase: AX24_05890.
2) S-Adenosyl-L-methionine <=> S-Adenosyl-L-homocysteine. Reaction R10404. No gene is listed for this step.
3) S-Adenosyl-L-homocysteine <=> S-Ribosyl-L-homocysteine. S-Adenosyl-L-homocysteine + H2O <=> S-Ribosyl-L-homocysteine + Adenine (R00194, EC 3.2.2.9). Catalysed by adenosylhomocysteine nucleosidase: AX24_04965.
4) S-Ribosyl-L-homocysteine <=> L-Homocysteine. S-Ribosyl-L-homocysteine <=> (S)-4,5-Dihydroxypentane-2,3-dione + L-Homocysteine (R01291, EC 4.4.1.21). Catalysed by S-ribosylhomocysteine lyase: AX24_03895.
5) L-Homocysteine <=> L-Cystathionine. Reaction R10305. No gene is listed for this step.
6) L-Cystathionine <=> L-Cysteine. Reaction R01001. No gene is listed for this step.

Serine biosynthesis, glycerate-3P => serine (module M00020, partly present):
1) 3-Phospho-D-glycerate <=> 3-Phosphonooxypyruvate. 3-Phospho-D-glycerate + NAD+ <=> 3-Phosphonooxypyruvate + NADH + H+ (R01513, EC 1.1.1.95). Catalysed by D-3-phosphoglycerate dehydrogenase / 2-oxoglutarate reductase: AX24_12315.
2) 3-Phosphonooxypyruvate <=> O-Phospho-L-serine. O-Phospho-L-serine + 2-Oxoglutarate <=> 3-Phosphonooxypyruvate + L-Glutamate (R04173, EC 2.6.1.52). Catalysed by phosphoserine aminotransferase: AX24_12320.
3) O-Phospho-L-serine <=> L-Serine. Reaction R00582. No gene is listed for this step.
